One subsystem of gapfilled_cpd11462_c0 (C-CoMP-STC/GEM-mit1002), a genome-scale metabolic model of an organism or community that the file does not name: 22 reactions and 14 genes.
The model file names no subsystems; reactions are grouped by the subsystem or pathway that their identifiers have in BiGG, VMH, KEGG or MetaCyc, so a group may be only a fragment of its pathway.

1. ATP:D-ribose 5-phosphotransferase, EC 2.7.1.15
   ATP + D-Ribose -> ADP + H+ + ribose-5-phosphate  (cytosol)
   Genes: 2885

2. D-ribose-5-phosphate aldose-ketose-isomerase, EC 5.3.1.6
   ribose-5-phosphate <-> D-Ribulose5-phosphate  (cytosol)
   Genes: 2889

3. D-Ribulose-5-phosphate 3-epimerase, EC 5.1.3.1
   D-Ribulose5-phosphate <-> D-Xylulose5-phosphate  (cytosol)
   Genes: 425

4. Sedoheptulose-7-phosphate:D-glyceraldehyde-3-phosphate glycolaldehyde transferase, EC 2.2.1.1
   Glyceraldehyde3-phosphate + Sedoheptulose7-phosphate <-> ribose-5-phosphate + D-Xylulose5-phosphate  (cytosol)
   Genes: 839

5. ATP:D-ribose-5-phosphate diphosphotransferase, EC 2.7.6.1
   ATP + ribose-5-phosphate <-> AMP + H+ + PRPP  (cytosol)
   Genes: 1447 or 1448

6. D-Ribose 1,5-phosphomutase, EC 5.4.2.2, 5.4.2.7
   Ribose 1-phosphate <-> ribose-5-phosphate  (cytosol)

7. D-ribose-5-phosphate aldose-ketose-isomerase, EC 5.3.1.6
   alpha-D-Ribose 5-phosphate <-> D-Ribulose5-phosphate  (cytosol)

8. D-arabino-hex-3-ulose-6-phosphate formaldehyde-lyase (D-ribulose-5-phosphate-forming), EC 4.1.2.43
   Formaldehyde + D-Ribulose5-phosphate <-> D-arabino-6-Phospho-hex-3-ulose  (cytosol)

9. D-arabino-hex-3-ulose-6-phosphate isomerase, EC 5.3.1.27
   D-arabino-6-Phospho-hex-3-ulose <-> 6-O-phosphonato-beta-D-fructofuranose  (cytosol)

10. TRANSALDOL-RXN, EC 2.2.1.2
   Glyceraldehyde3-phosphate + Sedoheptulose7-phosphate <-> D-Erythrose4-phosphate + 6-O-phosphonato-beta-D-fructofuranose  (cytosol)

11. sedoheptulose-7-phosphate:D-glyceraldehyde-3-phosphate glyceronetransferase, EC 2.2.1.2
   Glyceraldehyde3-phosphate + Sedoheptulose7-phosphate <-> D-fructose-6-phosphate + D-Erythrose4-phosphate  (cytosol)
   Genes: 2976

12. Deoxyribokinase, EC 2.7.1.15
   ADP + H+ + deoxyribose-5-phosphate <-> ATP + Thyminose  (cytosol)
   Genes: 2885

13. beta-D-Glucose-6-phosphate:NADP+ 1-oxoreductase, EC 1.1.1.49
   NADP + beta-D-Glucose 6-phosphate <-> NADPH + H+ + 6-phospho-D-glucono-1-5-lactone  (cytosol)

14. 6-Phospho-D-glucono-1,5-lactone lactonohydrolase, EC 3.1.1.31
   H2O + 6-phospho-D-glucono-1-5-lactone -> H+ + 6-Phospho-D-gluconate  (cytosol)
   Genes: 2323

15. 6-Phospho-D-gluconate hydro-lyase(2-dehydro-3-deoxy-6-phospho-D-gluconate-forming), EC 4.2.1.12
   6-Phospho-D-gluconate -> H2O + 2-Keto-3-deoxy-6-phosphogluconate  (cytosol)
   Genes: 2322

16. 2-dehydro-3-deoxy-D-gluconate-6-phosphate D-glyceraldehyde-3-phosphate-lyase, EC 4.1.2.-, 4.1.2.14
   2-Keto-3-deoxy-6-phosphogluconate <-> Pyruvate + Glyceraldehyde3-phosphate  (cytosol)
   Genes: 2320 or 2349

17. 6-Phospho-D-gluconate:NADP+ 2-oxidoreductase (decarboxylating), EC 1.1.1.351, 1.1.1.44
   NADP + 6-Phospho-D-gluconate -> NADPH + CO2 + D-Ribulose5-phosphate  (cytosol)
   Genes: 2314

18. 6-Phospho-D-gluconate hydro-lyase(2-dehydro-3-deoxy-6-phospho-D-gluconate-forming), EC 4.2.1.12
   6-Phospho-D-gluconate -> H2O + 2-Dehydro-3-deoxy-D-galactonate 6-phosphate  (cytosol)
   Genes: 2322

19. ATP:D-Gluconate 6-phosphotransferase, EC 2.7.1.12
   ATP + GLCN <-> ADP + H+ + 6-Phospho-D-gluconate  (cytosol)

20. D-gluconate hydro-lyase (2-dehydro-3-deoxy-D-gluconate-forming), EC 4.2.1.140, 4.2.1.39
   GLCN -> H2O + 2-keto-3-deoxygluconate  (cytosol)

21. ATP:2-dehydro-3-deoxy-D-gluconate 6-phosphotransferase, EC 2.7.1.178, 2.7.1.45
   ATP + 2-keto-3-deoxygluconate -> ADP + H+ + 2-Keto-3-deoxy-6-phosphogluconate  (cytosol)
   Genes: 3194 or 2350

22. 2-dehydro-3-deoxy-D-gluconate D-glyceraldehyde-lyase (pyruvate-forming), EC 4.1.2.-, 4.1.2.51
   2-keto-3-deoxygluconate -> Pyruvate + D-Glyceraldehyde  (cytosol)

Genes: 2320, 2349, 2889, 2885, 2322, 3194, 2350, 425, 2323, 2976, 1447, 1448, 2314, 839

Subsystem: Pentose phosphate pathway